Cysteine and methionine metabolism in Homo sapiens
Subsystem of Genome-scale metabolic model for hepatocytes, iHepatocytes2322 (SysBioChalmers/EnzymeConstrained_humanModels), a genome-scale metabolic model of Homo sapiens. It holds 43 reactions and 49 genes.

1. HMR_3922, EC 2.3.1.1
   CoA_C21H36N7O16P3S + N-acetyl-L-cystathionine_C9H16N2O5S ⇌ acetyl-CoA_C23H38N7O17P3S + L-cystathionine_C7H14N2O4S  (mitochondrion)
   Genes: NAGS

2. HMR_5418, EC 2.3.1.1
   CoA_C21H36N7O16P3S + N-acetylmethionine_C7H13NO3S ⇌ acetyl-CoA_C23H38N7O17P3S + methionine_C5H11NO2S  (mitochondrion)
   Genes: NAGS

3. HMR_5419, EC 2.3.1.1
   CoA_C21H36N7O16P3S + N-acetyl-L-cysteine_C5H9NO3S ⇌ acetyl-CoA_C23H38N7O17P3S + cysteine_C3H7NO2S  (mitochondrion)
   Genes: NAGS

4. HMR_8684, EC 2.6.1.1
   AKG_C5H6O5 + cysteine_C3H7NO2S ⇌ glutamate_C5H9NO4 + mercaptopyruvate_C3H4O3S  (mitochondrion)
   Genes: GOT2

5. HMR_8067, EC 2.6.1.1, 2.6.1.3
   3-sulfopyruvate_C3H4O6S + glutamate_C5H9NO4 ⇌ AKG_C5H6O5 + L-cysteate_C3H7NO5S  (mitochondrion)
   Genes: GOT2

6. HMR_5381
   PAPS_C10H15N5O13P2S + thioredoxin_C6H9NO2S2R2 → oxidized thioredoxin_C6H7NO2S2R2 + PAP_C10H15N5O10P2 + sulfite_H2SO3  (cytosol)

7. HMR_3928, EC 2.8.1.2
   mercaptopyruvate_C3H4O3S + sulfite_H2SO3 → H2S2O3_H2O3S2 + pyruvate_C3H4O3  (cytosol)
   Genes: (MPST) or (TST)

8. 3-Mercaptopyruvate:Cyanide Sulfurtransferase (HMR_6515), EC 2.8.1.2
   mercaptopyruvate_C3H4O3S + sulfite_H2SO3 → pyruvate_C3H4O3 + thiosulfate_H2S2O3  (cytosol)
   Genes: (MPST) or (TST)

9. HMR_5385, EC 5.3.1.23
   methylthioribose-1p_C6H13O7PS → S-methyl-5-thio-D-ribulose-1-phosphate_C6H13O7PS  (cytosol)
   Genes: MRI1

10. HMR_5386, EC 4.2.1.109
   S-methyl-5-thio-D-ribulose-1-phosphate_C6H13O7PS → 2,3-diketo-5-methylthiopentyl-1-phosphate_C6H11O6PS + H2O_H2O  (cytosol)
   Genes: APIP

11. 5- (Methylthio)-2, 3-Dioxopentyl-Phosphate Phosphohydrolase (Isomerizing) (HMR_5387), EC 3.1.3.77
   2,3-diketo-5-methylthiopentyl-1-phosphate_C6H11O6PS + H2O_H2O → 1,2-dihydroxy-5-(methylthio)pent-1-en-3-one_C6H10O3S + Pi_H3PO4  (cytosol)
   Genes: ENOPH1

12. HMR_5388, EC 1.13.11.53
   1,2-dihydroxy-5-(methylthio)pent-1-en-3-one_C6H10O3S + O2_O2 → 3-(methylthio)propionic acid_C4H8O2S + CO_CO + formate_CH2O2  (cytosol)
   Genes: ADI1

13. 1, 2-Dihydroxy-5- (Methylthio)Pent-1-En-3-One:Oxygen Oxidoreductase (Formate-Forming) (HMR_5389), EC 1.13.11.54
   1,2-dihydroxy-5-(methylthio)pent-1-en-3-one_C6H10O3S + O2_O2 → 4-methylthio-2-oxobutanoic acid_C5H8O3S + formate_CH2O2  (cytosol)
   Genes: ADI1

14. HMR_5391, EC 2.6.1.5
   4-methylthio-2-oxobutanoic acid_C5H8O3S + glutamate_C5H9NO4 → AKG_C5H6O5 + methionine_C5H11NO2S  (cytosol)
   Genes: TAT

15. HMR_3912, EC 2.6.1.1, 2.6.1.3
   AKG_C5H6O5 + cysteine_C3H7NO2S ⇌ glutamate_C5H9NO4 + mercaptopyruvate_C3H4O3S  (cytosol)
   Genes: (GOT1) or (GOT2)

16. HMR_8066, EC 2.6.1.1, 2.6.1.3
   3-sulfopyruvate_C3H4O6S + glutamate_C5H9NO4 ⇌ AKG_C5H6O5 + L-cysteate_C3H7NO5S  (cytosol)
   Genes: (GOT1) or (GOT2)

17. HMR_6518, EC 2.8.1.2
   hydrogen-cyanide_CHN + mercaptopyruvate_C3H4O3S → pyruvate_C3H4O3 + thiocyanate_CHNS  (cytosol)
   Genes: (MPST) or (TST)

18. HMR_6523, EC 1.11.1.7, 1.2.4.4, 1.8.1.4
   H2O2_H2O2 + thiocyanate_CHNS ⇌ H2O_H2O + hypothiocyanite_CHNOS  (cytosol)
   Genes: (BCKDHB) or (DLD) or (PRDX6) or (EPX) or (TMEM91) or (PXDNL) or (LPO) or (BCKDHA) or (ENSG00000255730)

19. HMR_3875, EC 2.5.1.6
   ATP_C10H16N5O13P3 + H2O_H2O + methionine_C5H11NO2S → Pi_H3PO4 + PPi_H4O7P2 + SAM_C15H22N6O5S  (cytosol)
   Genes: (MAT2B) or (MAT1A) or (MAT2A)

20. HMR_4072, EC 2.1.1.37
   DNA_C10H17O8PR2(C5H8O5PR)n + SAM_C15H22N6O5S → DNA-5-methylcytosine_C10H16N3O7P(C5H8O5PR)n(C5H8O5PR)n + H+_H + SAH_C14H20N6O5S  (cytosol)
   Genes: (TRDMT1) or (DNMT3A)

21. HMR_3995, EC 1.8.1.9
   cystine_C6H12N2O4S2 + H+_H + NADPH_C21H30N7O17P3 ⇌ 2 cysteine_C3H7NO2S + NADP+_C21H29N7O17P3  (cytosol)
   Genes: (ATG9B) or (TXNRD2) or (TXNRD3) or (TXNRD1)

22. L-Cysteine:NAD+ Oxidoreductase; (HMR_3996), EC 1.8.1.6
   cystine_C6H12N2O4S2 + H+_H + NADH_C21H29N7O14P2 ⇌ 2 cysteine_C3H7NO2S + NAD+_C21H28N7O14P2  (cytosol)

23. HMR_4302, EC 4.4.1.1, 4.4.1.8
   cysteine_C3H7NO2S + H2O_H2O → H2S_H2S + NH3_NH3 + pyruvate_C3H4O3  (cytosol)
   Genes: CTH

24. HMR_4323, EC 4.2.1.22
   H2S_H2S + serine_C3H7NO3 → cysteine_C3H7NO2S + H2O_H2O  (cytosol)
   Genes: CBS

25. HMR_8682
   cystine_C6H12N2O4S2 + 2 GSH_C10H17N3O6S ⇌ 2 cysteine_C3H7NO2S + GSSG_C20H32N6O12S2  (cytosol)

26. HMR_8685
   3-mercaptolactate_C3H6O3S + cysteine_C3H7NO2S + NAD+_C21H28N7O14P2 → 3-mercaptolactate-cysteine-disulfide_C6H11NO5S2 + H+_H + NADH_C21H29N7O14P2  (cytosol)

27. HMR_6519, EC 1.1.1.27
   3-mercaptolactate_C3H6O3S + NAD+_C21H28N7O14P2 ⇌ H+_H + mercaptopyruvate_C3H4O3S + NADH_C21H29N7O14P2  (cytosol)
   Genes: (LDHB) or (UEVLD) or (LDHC) or (LDHAL6A) or (LDHAL6B)

28. HMR_8062
   dehydroalanine_C3H5NO2 + H+_H + NADPH_C21H30N7O17P3 + PAPS_C10H15N5O13P2S → L-cysteate_C3H7NO5S + NADP+_C21H29N7O17P3 + PAP_C10H15N5O10P2  (cytosol)

29. HMR_8068, EC 1.1.1.37
   (S)-3-sulfolactate_C3H6O6S + NAD+_C21H28N7O14P2 ⇌ 3-sulfopyruvate_C3H4O6S + H+_H + NADH_C21H29N7O14P2  (cytosol)
   Genes: (MDH1) or (MDH1B)

30. HMR_3877, EC 3.3.1.1
   H2O_H2O + SAH_C14H20N6O5S → adenosine_C10H13N5O4 + homocysteine_C4H9NO2S  (cytosol)
   Genes: (AHCY) or (AHCYL2) or (AHCYL1)

31. HMR_3879, EC 4.2.1.22
   homocysteine_C4H9NO2S + serine_C3H7NO3 → H2O_H2O + L-cystathionine_C7H14N2O4S  (cytosol)
   Genes: CBS

32. HMR_3881, EC 4.4.1.1
   H2O_H2O + L-cystathionine_C7H14N2O4S → 2-oxobutyrate_C4H6O3 + cysteine_C3H7NO2S + NH3_NH3  (cytosol)
   Genes: CTH

33. HMR_3919, EC 3.5.1.14
   H2O_H2O + N-acetylmethionine_C7H13NO3S ⇌ acetate_C2H4O2 + methionine_C5H11NO2S  (cytosol)
   Genes: (ABHD14A-ACY1) or (ACY1)

34. HMR_5390, EC 1.4.3.2
   H2O_H2O + methionine_C5H11NO2S + O2_O2 → 4-methylthio-2-oxobutanoic acid_C5H8O3S + H2O2_H2O2 + NH3_NH3  (cytosol)
   Genes: IL4I1

35. HMR_3920, EC 3.1.1.2
   H2O_H2O + homocysteine-thiolactone_C4H7NOS ⇌ homocysteine_C4H9NO2S  (cytosol)
   Genes: (PON1) or (PON3) or (PON2)

36. HMR_3917, EC 2.1.1.13
   5-methyl-THF_C20H25N7O6 + homocysteine_C4H9NO2S → methionine_C5H11NO2S + THF_C19H23N7O6  (cytosol)
   Genes: MTR

37. HMR_8683
   cystine_C6H12N2O4S2 + H2O_H2O → NH3_NH3 + pyruvate_C3H4O3 + thiocysteine_C3H7NO2S2  (cytosol)

38. HMR_6520, EC 2.8.1.1
   hydrogen-cyanide_CHN + thiosulfate_H2S2O3 ⇌ sulfite_H2SO3 + thiocyanate_CHNS  (mitochondrion)
   Genes: (MPST) or (TST)

39. HMR_4189, EC 1.8.3.1
   H2O_H2O + O2_O2 + sulfite_H2SO3 → H2O2_H2O2 + sulfate_H2SO4  (mitochondrion)
   Genes: SUOX

40. HMR_8069, EC 1.1.1.37
   (S)-3-sulfolactate_C3H6O6S + NAD+_C21H28N7O14P2 ⇌ 3-sulfopyruvate_C3H4O6S + H+_H + NADH_C21H29N7O14P2  (mitochondrion)
   Genes: MDH2

41. HMR_8070
   (S)-3-sulfolactate_C3H6O6S [mitochondrion] → (S)-3-sulfolactate_C3H6O6S [cytosol]

42. HMR_8071
   (S)-3-sulfolactate_C3H6O6S [cytosol] → (S)-3-sulfolactate_C3H6O6S [compartment C_s]

43. HMR_8641, EC 2.1.1.37
   DNA_C10H17O8PR2(C5H8O5PR)n + SAM_C15H22N6O5S → DNA-5-methylcytosine_C10H16N3O7P(C5H8O5PR)n(C5H8O5PR)n + H+_H + SAH_C14H20N6O5S  (nucleus)
   Genes: (TRDMT1) or (DNMT3A)

Genes: MAT2B, MAT1A, MAT2A, AHCY, AHCYL2, AHCYL1, CBS, CTH, GOT1, GOT2, MTR, ABHD14A-ACY1, ACY1, PON1, PON3, PON2, NAGS, MPST, TST, ATG9B, TXNRD2, TXNRD3, TXNRD1, TRDMT1, DNMT3A, SUOX, MRI1, APIP, ENOPH1, ADI1, IL4I1, TAT, LDHB, UEVLD, LDHC, LDHAL6A, LDHAL6B, BCKDHB, DLD, PRDX6, EPX, TMEM91, PXDNL, LPO, BCKDHA, ENSG00000255730, MDH1, MDH1B, MDH2